645463.57.PATRIC.KEGGprot.bhi (csbl/cdifficile_diet_interactions): Riboflavin metabolism
Organism: an organism or community that the file does not name
10 reactions and 15 genes.
The model file names no subsystems; reactions are grouped by the subsystem or pathway that their identifiers have in BiGG, VMH, KEGG or MetaCyc, so a group may be only a fragment of its pathway.
The model names genes by KEGG entries, such as bha:BH0497. These are probably homologs, not this organism's own genes.

reaction | equation | compartment | EC | gene rule | PMID
5-amino-6-(5-phosphoribitylamino)uracil phosphatase | 5-Amino-6--5-phosphoribitylaminouracil + H2O → 4--1-D-Ribitylamino-5-aminouracil + Phosphate | cytosol | 3.1.3.-, 3.1.3.104 | bha:BH0497 or fpd:CTM68_09610 or ebm:SG0102_09960 or vhl:BME96_15615 or erm:EYR00_04730 or bso:BSNT_06749 or sje:AAV35_001515 | -
5-amino-6-(D-ribitylamino)uracil butanedionetransferase | 3-4-dihydroxy-2-butanone4-phosphate + 4--1-D-Ribitylamino-5-aminouracil → 6-7-Dimethyl-8--1-D-ribityllumazine + 2 H2O + Phosphate + H+ | cytosol | 2.5.1.78 | cdc:CD196_1620 | -
6,7-Dimethyl-8-(1-D-ribityl)lumazine:6,7-dimethyl-8-(1-D-ribityl) | H+ + 2 6-7-Dimethyl-8--1-D-ribityllumazine → Riboflavin + 4--1-D-Ribitylamino-5-aminouracil | cytosol | 2.5.1.9 | cdf:CD630_16990 | -
ATP:riboflavin 5'-phosphotransferase | ATP + Riboflavin ⇌ ADP + FMN | cytosol | 2.7.1.26 | sbr:SY1_23010 or fsa:C5Q98_01020 or cdc:CD196_1177 | -
ATP:FMN adenylyltransferase | ATP + FMN → PPi + FAD | cytosol | 2.7.7.2 | sbr:SY1_23010 or fsa:C5Q98_01020 or cdc:CD196_1177 | -
Fmn Hydrolase | H2O + FMN → Phosphate + H+ + Riboflavin | cytosol | 3.1.3.-, 3.1.3.102, 3.1.3.2 | ebm:SG0102_09960 or erm:EYR00_04730 | -
3,4-Dihydroxy-2-butanone 4-phosphate synthase | D-Ribulose5-phosphate → Formate + H+ + 3-4-dihydroxy-2-butanone4-phosphate | cytosol | 4.1.99.12 | cdf:CD630_16980 | -
GTP 7,8-8,9-dihydrolase (diphosphate-forming) | 3 H2O + GTP → 2,5-Diamino-6-(5'-phosphoribosylamino)-4-pyrimidineone + PPi + Formate + 3 H+ | cytosol | 3.5.4.25 | cdf:CD630_16980 or arn:CGK93_10245 | -
2,5-Diamino-6-hydroxy-4-(5-phosphoribosylamino)-pyrimidine 2-aminohydrolase | H2O + H+ + 2,5-Diamino-6-(5'-phosphoribosylamino)-4-pyrimidineone → 5-Amino-6--5-phosphoribosylaminouracil + NH3 | cytosol | 3.5.4.26 | cdc:CD196_1623 | -
5-Amino-6-(5-Phosphoribitylamino)Uracil:Nadp+ 1'-Oxidoreductase | NADP + 5-Amino-6--5-phosphoribitylaminouracil ⇌ NADPH + H+ + 5-Amino-6--5-phosphoribosylaminouracil | cytosol | 1.1.1.193 | cdc:CD196_1623 | -

Genes: sbr:SY1_23010, fsa:C5Q98_01020, cdc:CD196_1177, bha:BH0497, fpd:CTM68_09610, ebm:SG0102_09960, vhl:BME96_15615, erm:EYR00_04730, bso:BSNT_06749, sje:AAV35_001515, cdc:CD196_1620, cdf:CD630_16990, cdf:CD630_16980, arn:CGK93_10245, cdc:CD196_1623